H_parainfluenzae (behzadk/ParaGEM): Murein Recycling
Organism: an organism or community that the file does not name
29 reactions and 26 genes.
The model file names no subsystems; reactions are grouped by the subsystem or pathway that their identifiers have in BiGG, VMH, KEGG or MetaCyc, so a group may be only a fragment of its pathway.

reaction | equation | compartment | EC | gene rule | PMID
L-alanyl-gamma-L-glutamate peptidase | L-alanine-L-glutamate + H2O => L-Alanine + L-Glutamate | cytosol | 3.4.13.18 | EGC73172_1 | -
Murein D,D-endopeptidase (murein3px4p) (periplasm) | H2O + Two disacharide linked murein units, tripeptide crosslinked tetrapeptide (A2pm->D-ala) (middle of chain) => Two linked disacharide tetrapeptide and tripeptide murein units (uncrosslinked, middle of chain) | periplasm | - | EGC72320_1 or EGC72372_1 or EGC72662_1 | -
Murein lytic transglycosylase (murein4p3p) (periplasm) | Two linked disacharide tetrapeptide and tripeptide murein units (uncrosslinked, middle of chain) => N-Acetyl-D-glucosamine(anhydrous)N-Acetylmuramyl-tripeptide + N-Acetyl-D-glucosamine(anhydrous)N-Acetylmuramyl-tetrapeptide | periplasm | - | EGC71459_1 or EGC71549_1 or EGC71701_1 or EGC71889_1 or EGC72507_1 | -
N-Acetyl-D-glucosamine(anhydrous)N-Acetylmuramyl-tripeptide amidase (periplasm) | N-Acetyl-D-glucosamine(anhydrous)N-Acetylmuramyl-tripeptide + H2O => L-alanine-D-glutamate-meso-2,6-diaminoheptanedioate + N-Acetyl-D-glucosamine(anhydrous)N-Acetylmuramic acid | periplasm | - | EGC72432_1 | -
Tripeptide (LalaDgluMdap) transport via ABC system (periplasm) | ATP [cytosol] + H2O [cytosol] + L-alanine-D-glutamate-meso-2,6-diaminoheptanedioate [periplasm] => L-alanine-D-glutamate-meso-2,6-diaminoheptanedioate [cytosol] + ADP [cytosol] + H+ [cytosol] + Phosphate [cytosol] | several | - | EGC72411_1 and EGC73327_1 and EGC73328_1 and EGC73329_1 and EGC73330_1 | -
UDP-N-acetylmuramate:L-alanyl-gamma-D-glutamyl-meso-diaminopimelate ligase | L-alanine-D-glutamate-meso-2,6-diaminoheptanedioate + ATP + UDP-N-acetylmuramate => ADP + H+ + Phosphate + UDP-N-acetylmuramoyl-L-alanyl-D-gamma-glutamyl-meso-2,6-diaminopimelate | cytosol | - | EGC71704_1 | -
GlcNAc-anhMurNAc transport in via proton symport (periplasm) | N-Acetyl-D-glucosamine(anhydrous)N-Acetylmuramic acid [periplasm] + H+ [periplasm] => N-Acetyl-D-glucosamine(anhydrous)N-Acetylmuramic acid [cytosol] + H+ [cytosol] | several | - | EGC72570_1 | -
N-Acetyl-D-glucosamine(anhydrous)N-Acetylmuramyl beta -1,4-N-acetylglucosaminidase | N-Acetyl-D-glucosamine(anhydrous)N-Acetylmuramic acid + H2O => N-Acetyl-D-glucosamine + 1,6-anhydrous-N-Acetylmuramate | cytosol | - | EGC72656_1 | -
N-acetylglucosamine kinase | N-Acetyl-D-glucosamine + ATP => N-Acetyl-D-glucosamine 6-phosphate + ADP + H+ | cytosol | 2.7.1.59 | EGC71977_1 | -
1,6-anhydrous-N-Acetylmuramate kinase | 1,6-anhydrous-N-Acetylmuramate + ATP + H2O => N-acetylmuramate 6-phosphate + ADP + H+ | cytosol | - | EGC71624_1 | -
GlcNAc-anhMurNAc tripeptide transport in via proton symport (periplasm) | N-Acetyl-D-glucosamine(anhydrous)N-Acetylmuramyl-tripeptide [periplasm] + H+ [periplasm] => N-Acetyl-D-glucosamine(anhydrous)N-Acetylmuramyl-tripeptide [cytosol] + H+ [cytosol] | several | - | EGC72570_1 | -
N-Acetyl-D-glucosamine(anhydrous)N-Acetylmuramyl-tripeptide amidase | N-Acetyl-D-glucosamine(anhydrous)N-Acetylmuramyl-tripeptide + H2O => L-alanine-D-glutamate-meso-2,6-diaminoheptanedioate + N-Acetyl-D-glucosamine(anhydrous)N-Acetylmuramic acid | cytosol | - | EGC72595_1 | -
N-Acetyl-D-glucosamine(anhydrous)N-Acetylmuramyl-tripeptide beta -1,4-N-acetylglucosaminidase | N-Acetyl-D-glucosamine(anhydrous)N-Acetylmuramyl-tripeptide + H2O => N-Acetyl-D-glucosamine + 1,6-anhydrous-N-Acetylmuramyl-tripeptide | cytosol | - | EGC72656_1 | -
Anhydrous-N-Acetylmuramyl-tripeptide amidase | 1,6-anhydrous-N-Acetylmuramyl-tripeptide + H2O => L-alanine-D-glutamate-meso-2,6-diaminoheptanedioate + 1,6-anhydrous-N-Acetylmuramate | cytosol | - | EGC72595_1 | -
N-Acetyl-D-glucosamine(anhydrous)N-Acetylmuramyl-tetrapeptide amidase (periplasm) | N-Acetyl-D-glucosamine(anhydrous)N-Acetylmuramyl-tetrapeptide + H2O => L-alanine-D-glutamate-meso-2,6-diaminoheptanedioate-D-alanine + N-Acetyl-D-glucosamine(anhydrous)N-Acetylmuramic acid | periplasm | - | EGC72432_1 | -
Tetrapeptide (LalaDgluMdapDala) transport via ABC system (periplasm) | ATP [cytosol] + H2O [cytosol] + L-alanine-D-glutamate-meso-2,6-diaminoheptanedioate-D-alanine [periplasm] => L-alanine-D-glutamate-meso-2,6-diaminoheptanedioate-D-alanine [cytosol] + ADP [cytosol] + H+ [cytosol] + Phosphate [cytosol] | several | - | EGC73326_1 and EGC73327_1 and EGC73328_1 and EGC73329_1 and EGC73330_1 | -
UDP-N-acetylmuramate:L-alanyl-gamma-D-glutamyl-meso-diaminopimelate-D-alanine ligase | L-alanine-D-glutamate-meso-2,6-diaminoheptanedioate-D-alanine + ATP + UDP-N-acetylmuramate => ADP + H+ + Phosphate + UDP-N-acetylmuramoyl-L-alanyl-D-gamma-glutamyl-meso-2,6-diaminopimelate-D-alanine | cytosol | - | EGC71704_1 | -
UDP-N-acetylmuramoyl-L-alanyl-D-gamma-glutamyl-meso-2,6-diaminopimelate-D-alanine L,D-carboxypeptidase | H2O + UDP-N-acetylmuramoyl-L-alanyl-D-gamma-glutamyl-meso-2,6-diaminopimelate-D-alanine => D-Alanine + UDP-N-acetylmuramoyl-L-alanyl-D-gamma-glutamyl-meso-2,6-diaminopimelate | cytosol | - | - | -
GlcNAc-anhMurNAc tetrapeptide transport in via proton symport (periplasm) | N-Acetyl-D-glucosamine(anhydrous)N-Acetylmuramyl-tetrapeptide [periplasm] + H+ [periplasm] => N-Acetyl-D-glucosamine(anhydrous)N-Acetylmuramyl-tetrapeptide [cytosol] + H+ [cytosol] | several | - | EGC72570_1 | -
N-Acetyl-D-glucosamine(anhydrous)N-Acetylmuramyl-tetrapeptide amidase | N-Acetyl-D-glucosamine(anhydrous)N-Acetylmuramyl-tetrapeptide + H2O => L-alanine-D-glutamate-meso-2,6-diaminoheptanedioate-D-alanine + N-Acetyl-D-glucosamine(anhydrous)N-Acetylmuramic acid | cytosol | - | EGC72595_1 | -
N-Acetyl-D-glucosamine(anhydrous)N-Acetylmuramyl-tetrapeptide beta -1,4-N-acetylglucosaminidase | N-Acetyl-D-glucosamine(anhydrous)N-Acetylmuramyl-tetrapeptide + H2O => N-Acetyl-D-glucosamine + 1,6-anhydrous-N-Acetylmuramyl-tetrapeptide | cytosol | - | EGC72656_1 | -
Anhydrous-N-Acetylmuramyl-tetrapeptide amidase | 1,6-anhydrous-N-Acetylmuramyl-tetrapeptide + H2O => L-alanine-D-glutamate-meso-2,6-diaminoheptanedioate-D-alanine + 1,6-anhydrous-N-Acetylmuramate | cytosol | - | EGC72595_1 | -
Murein D,D-endopeptidase (murein5px4p) (periplasm) | H2O + Two disacharide linked murein units, pentapeptide crosslinked tetrapeptide (A2pm->D-ala) (middle of chain) => Two linked disacharide pentapeptide and tetrapeptide murein units (uncrosslinked, middle of chain) | periplasm | - | EGC72320_1 or EGC72372_1 or EGC72662_1 | -
Murein D,D-endopeptidase (murein4px4px4p) (periplasm) | H2O + Three disacharide linked murein units (tetrapeptide crosslinked tetrapeptide (A2pm->D-ala) & tetrapeptide corsslinked tetrapeptide (A2pm->D-ala)) (middle of chain) => Three disacharide linked murein units (tetrapeptide crosslinked tetrapeptide (A2pm->D-ala), one uncrosslinked tetrapaptide) (middle of chain) | periplasm | - | EGC72320_1 or EGC72372_1 or EGC72662_1 | -
Murein lytic transglycosylase (murein4px4p4p) (periplasm) | Three disacharide linked murein units (tetrapeptide crosslinked tetrapeptide (A2pm->D-ala), one uncrosslinked tetrapaptide) (middle of chain) => N-Acetyl-D-glucosamine(anhydrous)N-Acetylmuramyl-tetrapeptide + Two disacharide linked murein units, tetrapeptide corsslinked tetrapeptide (A2pm->D-ala) (middle of chain) | periplasm | - | EGC71459_1 or EGC71549_1 or EGC71701_1 or EGC71889_1 or EGC72507_1 | -
Murein D,D-endopeptidase (murein4px4p) (periplasm) | H2O + Two disacharide linked murein units, tetrapeptide corsslinked tetrapeptide (A2pm->D-ala) (middle of chain) => Two linked disacharide tetrapeptide murein units (uncrosslinked, middle of chain) | periplasm | - | EGC72320_1 or EGC72372_1 or EGC72662_1 | -
Murein lytic transglycosylase (murein4p4p) (periplasm) | Two linked disacharide tetrapeptide murein units (uncrosslinked, middle of chain) => 2 N-Acetyl-D-glucosamine(anhydrous)N-Acetylmuramyl-tetrapeptide | periplasm | - | EGC71459_1 or EGC71549_1 or EGC71701_1 or EGC71889_1 or EGC72507_1 | -
Murein L,D-endopeptidase (murein5px3p) (periplasm) | H2O + Two disacharide linked murein units, pentapeptide corsslinked tripeptide (A2pm->A2pm) (middle of chain) => Two linked disacharide pentapeptide and tripeptide murein units (uncrosslinked, middle of chain) | periplasm | - | EGC71443_1 or EGC71504_1 or EGC72061_1 or EGC73112_1 | -
Murein lytic transglycosylase (murein3p3p) (periplasm) | Two linked disacharide tripeptide murein units (uncrosslinked, middle of chain) => 2 N-Acetyl-D-glucosamine(anhydrous)N-Acetylmuramyl-tripeptide | periplasm | - | EGC71459_1 or EGC71549_1 or EGC71701_1 or EGC71889_1 or EGC72507_1 | -